SO4tex (BioSystemsUM/BioISO): Unassigned
Organism: Escherichia coli str. K-12 substr. MG1655
27 reactions and 34 genes.

1. aconitate isomerase (spontaneous) (ACONIs), EC 5.3.3.7
   trans-Aconitate ⇌ cis-Aconitate  (cytoplasm)
   Genes: none (spontaneous)

2. Trans-aconitate methyltransferase (ACONMT), EC 2.1.1.144
   trans-Aconitate + S-Adenosyl-L-methionine → E-3-carboxy-2-pentenedioate 6-methyl ester + S-Adenosyl-L-homocysteine  (cytoplasm)
   Genes: tam [b1519]

3. apolipoprotein N-acyltransferase (phosphatidylethanolamine, periplasm) (ALPATE160pp)
   applipoprotein + phosphatidylethanolamine (dihexadecanoyl, n-C16:0) → 2-Acyl-sn-glycero-3-phosphoethanolamine (n-C16:0) + lipoprotein  (periplasm)
   Genes: lnt [b0657] and lpp [b1677]

4. apolipoprotein N-acyltransferase (phosphatidylglycerol, periplasm) (ALPATG160pp)
   applipoprotein + Phosphatidylglycerol (dihexadecanoyl, n-C16:0) → 2-Acyl-sn-glycero-3-phosphoglycerol (n-C16:0) + lipoprotein  (periplasm)
   Genes: lnt [b0657] and lpp [b1677]

5. ATP maintenance requirement (ATPM), EC 3.6.1.15, 3.6.1.3, 3.6.1.5
   ATP + H2O → ADP + H+ + Phosphate  (cytoplasm)

6. catalase (CAT), EC 1.11.1.6
   2 Hydrogen peroxide → 2 H2O + O2  (cytoplasm)
   Genes: katE [b1732] or katG [b3942] Closed in the default model.

7. Carbamate kinase (CBMKr), EC 2.7.2.2
   ATP + CO2 + Ammonium ⇌ ADP + Carbamoyl phosphate + 2 H+  (cytoplasm)
   Genes: ybcF [b0521] or yahI [b0323] or yqeA [b2874]

8. choline dehydrogenase (CHOLD), EC 1.1.99.1
   Choline + NAD+ → Betaine aldehyde + H+ + NADH  (cytoplasm)
   Genes: betA [b0311]

9. betaine-aldehyde dehydrogenase (BETALDHx), EC 1.2.1.8
   Betaine aldehyde + H2O + NAD+ → Glycine betaine + 2 H+ + NADH  (cytoplasm)
   Genes: betB [b0312]

10. betaine-aldehyde dehydrogenase (BETALDHy), EC 1.2.1.8
   Betaine aldehyde + H2O + NADP+ → Glycine betaine + 2 H+ + NADPH  (cytoplasm)
   Genes: betB [b0312]

11. Cyanide sulfurtransferase (CYANST), EC 2.8.1.1
   Hydrogen cyanide + Thiosulfate → H+ + Sulfite + Thiocyanate  (cytoplasm)
   Genes: glpE [b3425]

12. DsbA protein reoxidation reaction (aerobic) (DSBAO1)
   Ubiquinone-8 [cytoplasm] + periplasmic protein disulfide isomerase I (reduced) [periplasm] → Ubiquinol-8 [cytoplasm] + periplasmic protein disulfide isomerase I (oxidized) [periplasm]
   Genes: dsbA [b3860] and dsbB [b1185]

13. DsbA protein reoxidation reaction (anaerobic) (DSBAO2)
   Menaquinone 8 [cytoplasm] + periplasmic protein disulfide isomerase I (reduced) [periplasm] → Menaquinol 8 [cytoplasm] + periplasmic protein disulfide isomerase I (oxidized) [periplasm]
   Genes: dsbA [b3860] and dsbB [b1185]

14. DsbC:glutathione thiotransferase (DSBCGT)
   protein disulfide isomerase II (oxidized) + 2 Reduced glutathione → protein disulfide isomerase II (reduced) + Oxidized glutathione  (periplasm)
   Genes: dsbC [b2893]

15. DsbD reductase (DSBDR)
   fused thiol:disulfide interchange protein (oxidized) + Reduced thioredoxin → fused thiol:disulfide interchange protein (reduced) + Oxidized thioredoxin  (cytoplasm)
   Genes: (dsbD [b4136] and trxC [b2582]) or (dsbD [b4136] and trxA [b3781])

16. DsbG:glutathione thiotransferase (DSBGGT)
   periplasmic disulfide isomerase/thiol-disulphide oxidase (oxidized) + 2 Reduced glutathione → periplasmic disulfide isomerase/thiol-disulphide oxidase (reduced) + Oxidized glutathione  (periplasm)
   Genes: dsbG [b0604]

17. flavodoxin reductase (NADPH) (FLDR2)
   2 flavodoxin semi oxidized + NADPH → 2 Flavodoxin reduced + H+ + NADP+  (cytoplasm)
   Genes: (fldA [b0684] and fpr [b3924]) or (fldB [b2895] and fpr [b3924])

18. glutaredoxin reductase (GRXR), EC 1.8.4.2
   glutaredoxin (oxidized) + 2 Reduced glutathione → glutaredoxin (reduced) + Oxidized glutathione  (cytoplasm)
   Genes: grxB [b1064] or grxC [b3610] or grxD [b1654] or grxA [b0849]

19. glutathione peridoxase (GTHPi), EC 1.11.1.9
   2 Reduced glutathione + Hydrogen peroxide → Oxidized glutathione + 2 H2O  (cytoplasm)
   Genes: btuE [b1710]

20. HCO3 equilibration reaction (HCO3E), EC 4.2.1.1
   CO2 + H2O ⇌ H+ + Bicarbonate  (cytoplasm)
   Genes: can [b0126] or cynT [b0339]

21. oxamate transcarbamoylase (OXAMTC), EC 2.1.3.5
   Oxalureate + Phosphate → Carbamoyl phosphate + Oxamate  (cytoplasm)

22. Phosphonate hydrogenase (periplasm) (PPTHpp)
   H2O + Phosphonate → H2 + Phosphate  (periplasm)
   Genes: phoA [b0383]

23. Selenophosphate synthase (SELNPS), EC 2.7.9.3
   ATP + H2O + Selenide → AMP + Phosphate + Selenophosphate  (cytoplasm)
   Genes: selD [b1764]

24. superoxide dismutase (SPODM), EC 1.15.1.1
   2 H+ + 2 Superoxide anion → Hydrogen peroxide + O2  (cytoplasm)
   Genes: sodA [b3908] or sodB [b1656] Closed in the default model.

25. superoxide dismutase (SPODMpp), EC 1.15.1.1
   2 H+ + 2 Superoxide anion → Hydrogen peroxide + O2  (periplasm)
   Genes: sodC [b1646] Closed in the default model.

26. hydrogen peroxide reductase (thioredoxin) (THIORDXi), EC 1.11.1.15, 1.11.1.16
   Hydrogen peroxide + Reduced thioredoxin → 2 H2O + Oxidized thioredoxin  (cytoplasm)
   Genes: (bcp [b2480] and trxA [b3781]) or (bcp [b2480] and trxC [b2582]) or btuE [b1710]

27. uricase (URIC), EC 1.7.3.3
   2 H2O + O2 + Urate → Allantoin + CO2 + Hydrogen peroxide  (cytoplasm)